A KEGG organism pathway
Organism: Rhodococcus sp. H-CA8f (Prokaryotes > Bacteria > Actinomycetota > Rhodococcus)
Genes are placed on KEGG's reference pathway by orthology. The organism may not use every step.
Only part of this genome's gene assignments is listed here.

Genes:
CPI83_19195: isocitrate dehydrogenase (NADP(+)) [K00031; EC 1.1.1.42]
CPI83_20870: acyl-CoA oxidase [K00232; EC 1.3.3.6]
CPI83_05260: FAD-binding oxidoreductase [K00803; EC 2.5.1.26]
CPI83_12770: hydroxymethylglutaryl-CoA lyase [K01640; EC 4.1.3.4]
CPI83_26730: hydroxymethylglutaryl-CoA lyase [K01640; EC 4.1.3.4]
CPI83_01090: CoA transferase [K01796; EC 5.1.99.4]
CPI83_05775: CoA transferase [K01796; EC 5.1.99.4]
CPI83_22015: carnitine dehydratase [K01796; EC 5.1.99.4]
CPI83_02210: long-chain fatty acid--CoA ligase [K01897; EC 6.2.1.3]
CPI83_02715: acyl-CoA synthetase [K01897; EC 6.2.1.3]
CPI83_02740: AMP-dependent synthetase [K01897; EC 6.2.1.3]
CPI83_04360: long-chain fatty acid--CoA ligase [K01897; EC 6.2.1.3]
CPI83_09770: long-chain fatty acid--CoA ligase [K01897; EC 6.2.1.3]
CPI83_10080: long-chain fatty acid--CoA ligase [K01897; EC 6.2.1.3]
CPI83_12340: long-chain fatty acid--CoA ligase [K01897; EC 6.2.1.3]
CPI83_26990: long-chain-fatty-acid--CoA ligase [K01897; EC 6.2.1.3]
CPI83_28275: acyl-CoA synthetase [K01897; EC 6.2.1.3]
CPI83_28465: acyl-CoA synthetase [K01897; EC 6.2.1.3]
CPI83_18190: NAD(+) diphosphatase [K03426; EC 3.6.1.22]
CPI83_01430: catalase HPII [K03781; EC 1.11.1.6]
CPI83_26675: catalase [K03781; EC 1.11.1.6]
CPI83_05895: superoxide dismutase [K04564; EC 1.15.1.1]
CPI83_28075: superoxide dismutase [K04564; EC 1.15.1.1]
CPI83_21710: superoxide dismutase [K04565; EC 1.15.1.1]

Name of this pathway: Peroxisome - Rhodococcus sp. H-CA8f
KEGG pathway rhoh04146
Class: Cellular Processes > Transport and catabolism
